Ribosome - Acinetobacter sp. P1332
KEGG pathway acpz03010
Organism: Acinetobacter sp. P1332 (Prokaryotes > Bacteria > other Gammaproteobacteria > Acinetobacter)
Derived from the reference map by orthology, which does not show that the pathway is active here.
Only part of this genome's gene assignments is listed here.
Class: Genetic Information Processing > Translation

[Genes]
  rplJ (ACFN7Z_16085): large subunit ribosomal protein L10 [K02864]
  rplK (ACFN7Z_16095): large subunit ribosomal protein L11 [K02867]
  rplN (ACFN7Z_02005): large subunit ribosomal protein L14 [K02874]
  rplO (ACFN7Z_02050): large subunit ribosomal protein L15 [K02876]
  rplP (ACFN7Z_01990): large subunit ribosomal protein L16 [K02878]
  rplR (ACFN7Z_02035): large subunit ribosomal protein L18 [K02881]
  rplT (ACFN7Z_14460): large subunit ribosomal protein L20 [K02887]
  rplU (ACFN7Z_03910): large subunit ribosomal protein L21 [K02888]
  rplW (ACFN7Z_01965): large subunit ribosomal protein L23 [K02892]
  rplX (ACFN7Z_02010): large subunit ribosomal protein L24 [K02895]
  rplY (ACFN7Z_04070): large subunit ribosomal protein L25 [K02897]
  rpmA (ACFN7Z_03915): large subunit ribosomal protein L27 [K02899]
  rpmB (ACFN7Z_15165): large subunit ribosomal protein L28 [K02902]
  rpmC (ACFN7Z_01995): large subunit ribosomal protein L29 [K02904]
  rplC (ACFN7Z_01955): large subunit ribosomal protein L3 [K02906]
  rpmD (ACFN7Z_02045): large subunit ribosomal protein L30 [K02907]
  rpmG (ACFN7Z_15170): large subunit ribosomal protein L33 [K02913]
  rpmH (ACFN7Z_17545): large subunit ribosomal protein L34 [K02914]
  rpmJ (ACFN7Z_02060): large subunit ribosomal protein L36 [K02919]
  rplE (ACFN7Z_02015): large subunit ribosomal protein L5 [K02931]
  rplL (ACFN7Z_16080): large subunit ribosomal protein L7/L12 [K02935]
  rplI (ACFN7Z_05980): large subunit ribosomal protein L9 [K02939]
  rpsA (ACFN7Z_07540): small subunit ribosomal protein S1 [K02945]
  rpsK (ACFN7Z_02070): 30S ribosomal protein S11 [K02948]
  rpsL (ACFN7Z_14045): small subunit ribosomal protein S12 [K02950]
  rpsM (ACFN7Z_02065): small subunit ribosomal protein S13 [K02952]
  rpsN (ACFN7Z_02020): small subunit ribosomal protein S14 [K02954]
  rpsP (ACFN7Z_01595): small subunit ribosomal protein S16 [K02959]
  rpsQ (ACFN7Z_02000): small subunit ribosomal protein S17 [K02961]
  rpsR (ACFN7Z_05985): small subunit ribosomal protein S18 [K02963]
  rpsS (ACFN7Z_01975): small subunit ribosomal protein S19 [K02965]
  rpsB (ACFN7Z_04800): small subunit ribosomal protein S2 [K02967]
  rpsU (ACFN7Z_05600): small subunit ribosomal protein S21 [K02970]
  rpsD (ACFN7Z_02075): small subunit ribosomal protein S4 [K02986]
  rpsE (ACFN7Z_02040): small subunit ribosomal protein S5 [K02988]
  rpsF (ACFN7Z_05990): small subunit ribosomal protein S6 [K02990]
  rpsG (ACFN7Z_14040): small subunit ribosomal protein S7 [K02992]
  rpsH (ACFN7Z_02025): small subunit ribosomal protein S8 [K02994]
  rpsI (ACFN7Z_03070): small subunit ribosomal protein S9 [K02996]
